reduced_model_S9 (LewisLabUCSD/iCHO3K): FATTY ACID METABOLISM (part 3 of 7)
Organism: an organism or community that the file does not name
1296 reactions and 129 genes.

387. Very-Long-Chain 3-Oxoacyl Coenzyme A Synthase
   H+ + malonyl coa c24h33n7o19p3s + heptadecanoyl coa -> co2 + CoA + 3-oxononadecanoyl coenzyme a  (cytosol)
   Genes: Elovl5 or Elovl1 or Elovl4 or Elovl3 or Elovl7 or LOC100763438 or Elovl2

388. Very-Long-Chain 3-Oxoacyl Coenzyme A Reductase
   H+ + NADPH + 3-oxononadecanoyl coenzyme a -> NADP+ + 3-hydroxynonadecanoyl coenzyme a  (cytosol)
   Genes: Hsd17b12

389. Very-Long-Chain (3R)-3-Hydroxyacyl Coenzyme A Dehydratase
   3-hydroxynonadecanoyl coenzyme a -> h2o + (2e)-nonadecenoyl coenzyme a  (cytosol)
   Genes: Hacd3 or Higd2a or Hacd1 or Hacd4 or Hacd2

390. Very-Long-Chain Enoyl Coenzyme A Reductase
   H+ + NADPH + (2e)-nonadecenoyl coenzyme a -> NADP+ + nonadecanoyl coenzyme a  (cytosol)
   Genes: Tecr or Tecrl

391. Long-Chain-Fatty-Acid Coenzyme A Ligase
   atp c10h12n5o13p3 + CoA + nonadecanoic acid <-> amp c10h12n5o7p + diphosphate + nonadecanoyl coenzyme a  (cytosol)
   Genes: Acsl4 or Acsbg1 or Acsl3 or Acsbg2 or Slc27a2 or Acsl1 or Acsl6 or Acsl5

392. Palmitoyl Coenzyme A Hydrolase
   h2o + nonadecanoyl coenzyme a -> H+ + CoA + nonadecanoic acid  (cytosol)
   Genes: LOC100753222 or LOC100753824 or Acot7 or Baat or LOC100756541 or Them5 or Them4 or LOC100772859 or LOC100773433 or LOC118238884

393. Very-Long-Chain 3-Oxoacyl Coenzyme A Synthase
   H+ + malonyl coa c24h33n7o19p3s + nonadecanoyl coenzyme a -> co2 + CoA + 3-oxoheneicosanoyl coenzyme a  (cytosol)
   Genes: Elovl5 or Elovl1 or Elovl4 or Elovl3 or Elovl7 or LOC100763438 or Elovl2

394. Very-Long-Chain 3-Oxoacyl Coenzyme A Reductase
   H+ + NADPH + 3-oxoheneicosanoyl coenzyme a -> NADP+ + 3-hydroxyheneicosanoyl coenzyme a  (cytosol)
   Genes: Hsd17b12

395. Very-Long-Chain (3R)-3-Hydroxyacyl Coenzyme A Dehydratase
   3-hydroxyheneicosanoyl coenzyme a -> h2o + (2e)-heneicosenoyl coenzyme a  (cytosol)
   Genes: Hacd3 or Higd2a or Hacd1 or Hacd4 or Hacd2

396. Very-Long-Chain Enoyl Coenzyme A Reductase
   H+ + NADPH + (2e)-heneicosenoyl coenzyme a -> NADP+ + heneicosanoyl coenzyme a  (cytosol)
   Genes: Tecr or Tecrl

397. Long-Chain-Fatty-Acid Coenzyme A Ligase
   atp c10h12n5o13p3 + CoA + heneicosanoic acid <-> amp c10h12n5o7p + diphosphate + heneicosanoyl coenzyme a  (cytosol)
   Genes: Acsl4 or Acsbg1 or Acsl3 or Acsbg2 or Slc27a2 or Acsl1 or Acsl6 or Acsl5

398. Palmitoyl Coenzyme A Hydrolase
   h2o + heneicosanoyl coenzyme a -> H+ + CoA + heneicosanoic acid  (cytosol)
   Genes: LOC100753222 or LOC100753824 or Acot7 or Baat or LOC100756541 or Them5 or Them4 or LOC100772859 or LOC100773433 or LOC118238884

399. Carnitine O-Palmitoyltransferase
   CoA + heneicosanoylcarnitine <-> l-carnitine + heneicosanoyl coenzyme a  (cytosol)
   Genes: Cpt1a or Cpt1c or Cpt1b

400. carnitine transferase
   arachidyl coenzyme a + l-carnitine <-> CoA + arachidyl carnitine  (cytosol)
   Genes: Cpt1c or Cpt1b or Cpt1a

401. transport into the mitochondria (carnitine)
   arachidyl carnitine [cytosol] -> arachidyl carnitine [mitochondrion]
   Genes: Slc25a20

402. carnitine transferase
   CoA + arachidyl carnitine -> l-carnitine + arachidyl coenzyme a  (mitochondrion)
   Genes: Cpt2

403. Beta oxidation of long chain fatty acid
   h2o + CoA + NAD+ + FAD + arachidyl coenzyme a -> acetyl-coa + H+ + NADH + FADH2 + stearoyl-coa (n-c18:0coa)  (mitochondrion)
   Genes: Acadm or Acadl or (Acadvl and Hadha and Hadhb and Decr1 and Eci1) or LOC100773350 or Eci2

404. Beta oxidation of long chain fatty acid
   h2o + CoA + NAD+ + FAD + stearoyl-coa (n-c18:0coa) -> acetyl-coa + H+ + NADH + FADH2 + palmitoyl-coa (n-c16:0coa)  (mitochondrion)
   Genes: Acadl and (Echs1 or Hadh or Hadha) and (Acaa2 or Hadhb)

405. Fatty Acid Beta Oxidation (C18->C18Oh), Mitochondrial
   h2o + FAD + stearoyl-coa (n-c18:0coa) -> FADH2 + 3-hydroxyoctadecanoyl-coa(4-)  (mitochondrion)
   Genes: (Acadl or Acadvl) and Hadha

406. 3-hydroxyacyl-CoA dehydratase (n-C18:0)
   h2o + trans-octadec-2-enoyl-coa <-> 3-hydroxyoctadecanoyl-coa(4-)  (mitochondrion)
   Genes: Hadha

407. 3-hydroxyacyl-CoA dehydrogenase (n-C18:0)
   NAD+ + 3-hydroxyoctadecanoyl-coa(4-) -> H+ + NADH + 3-oxooctadecanoyl-coa(4-)  (mitochondrion)
   Genes: Hadha or Hadh

408. acetyl-CoA C-acyltransferase (n-C18:0)
   CoA + 3-oxooctadecanoyl-coa(4-) -> acetyl-coa + palmitoyl-coa (n-c16:0coa)  (mitochondrion)
   Genes: Acaa2 or Hadhb

409. Transport of (S)-3-Hydroxyoctadecanoyl Coenzyme A from Mitochondria into the Cytosol
   3-hydroxyoctadecanoyl-coa(4-) [mitochondrion] <-> 3-hydroxyoctadecanoyl-coa(4-) [cytosol]
   Genes: Dbi

410. Very-Long-Chain (3R)-3-Hydroxyacyl Coenzyme A Dehydratase
   3-hydroxyoctadecanoyl-coa(4-) -> h2o + trans-octadec-2-enoyl-coa  (cytosol)
   Genes: Hacd3 or Higd2a or Hacd1 or Hacd4 or Hacd2

411. acyl-CoA thioesterase (C18:12)
   h2o + trans-octadec-2-enoyl-coa -> H+ + CoA + elaidic acid  (cytosol)
   Genes: Acot7 or Acot11 or Acot13 or Acot12 or Them4

412. fatty-acid--CoA ligase
   atp c10h12n5o13p3 + CoA + elaidic acid -> amp c10h12n5o7p + diphosphate + trans-octadec-2-enoyl-coa  (cytosol)
   Genes: Acsl1 or Acsl3 or Acsbg1 or Acsl4 or Acsl6 or LOC100772169 or Acsbg2 or Acsl5 or LOC100773414 or Slc27a3

413. carnitine O-palmitoyltransferase
   l-carnitine + trans-octadec-2-enoyl-coa <-> CoA + elaidic carnitine  (cytosol)
   Genes: Cpt1c or Cpt1b or Cpt1a

414. transport into the mitochondria (carnitine)
   elaidic carnitine [cytosol] -> elaidic carnitine [mitochondrion]
   Genes: Slc25a20

415. carnitine fatty-acyl transferase (elaidic carnitine)
   CoA + elaidic carnitine -> l-carnitine + trans-octadec-2-enoyl-coa  (mitochondrion)
   Genes: Cpt2

416. Beta oxidation fatty acid
   h2o + CoA + NAD+ + FAD + trans-octadec-2-enoyl-coa -> acetyl-coa + H+ + NADH + FADH2 + 7e-hexadecenoyl coenzyme a  (mitochondrion)
   Genes: (Acadl or Acadvl) and Hadha and Hadhb

417. Beta oxidation fatty acid
   h2o + CoA + NAD+ + FAD + 7e-hexadecenoyl coenzyme a -> acetyl-coa + H+ + NADH + FADH2 + (5E)-tetradecenoyl-CoA  (mitochondrion)
   Genes: (Acadvl or Acadl) and Hadha and Hadhb

418. Beta oxidation fatty acid
   h2o + CoA + NAD+ + FAD + (5E)-tetradecenoyl-CoA -> acetyl-coa + H+ + NADH + FADH2 + (3e)c12:1 fatty acyl-coa, derived from c18:1  (mitochondrion)
   Genes: Acadl and Hadha and Hadhb

419. Beta oxidation fatty acid
   h2o + CoA + NAD+ + (3e)c12:1 fatty acyl-coa, derived from c18:1 -> acetyl-coa + H+ + NADH + decanoyl-coa (n-c10:0coa)  (mitochondrion)
   Genes: (Eci1 or LOC100773350 or Eci2) and Hadha and Hadhb

420. Carnitine O-Palmitoyltransferase
   l-carnitine + 9e-octadecenoic acid <-> CoA + elaidic carnitine  (cytosol)
   Genes: Cpt1a or Cpt1c or Cpt1b

421. Long-Chain-Fatty-Acid Coenzyme A Ligase
   atp c10h12n5o13p3 + CoA + elaidic acid <-> amp c10h12n5o7p + diphosphate + 9e-octadecenoic acid  (cytosol)
   Genes: Acsl4 or Acsbg1 or Acsl3 or Acsbg2 or Slc27a2 or Acsl1 or Acsl6 or Acsl5

422. Palmitoyl Coenzyme A Hydrolase
   h2o + 9e-octadecenoic acid -> H+ + CoA + elaidic acid  (cytosol)
   Genes: LOC100753222 or LOC100753824 or Acot7 or Baat or LOC100756541 or Them5 or Them4 or LOC100772859 or LOC100773433 or LOC118238884

423. acyl-CoA dehydrogenase (n-C18:0)
   FAD + stearoyl-coa (n-c18:0coa) -> FADH2 + trans-octadec-2-enoyl-coa  (mitochondrion)
   Genes: Acadm or Acadl or Acadvl or Acad9

424. mitochondrial acyl-CoA thioesterase (C18:0), EC 3.1.2.2
   h2o + stearoyl-coa (n-c18:0coa) -> CoA + H+ + octadecanoate (n-c18:0)  (mitochondrion)
   Genes: Acot7 or Acot12 or Acot9 or Acot13

425. acyl-CoA dehydrogenase (n-C20:0)
   FAD + arachidyl coenzyme a -> FADH2 + trans-2-icosenoyl-CoA(4-)  (mitochondrion)
   Genes: Acadm or Acadl or Acadvl or Acad9

426. 3-hydroxyacyl-CoA dehydratase (n-C20:0)
   h2o + trans-2-icosenoyl-CoA(4-) <-> 3-hydroxyeicosanoyl-coa (4-)  (mitochondrion)
   Genes: Hadha

427. 3-hydroxyacyl-CoA dehydrogenase (n-C20:0)
   NAD+ + 3-hydroxyeicosanoyl-coa (4-) -> H+ + NADH + 3-oxoicosanoyl-coa(4-)  (mitochondrion)
   Genes: Hadha or Hadh

428. acetyl-CoA C-acyltransferase (n-C20:0)
   CoA + 3-oxoicosanoyl-coa(4-) -> acetyl-coa + stearoyl-coa (n-c18:0coa)  (mitochondrion)
   Genes: Acaa2 or Hadhb

429. RE0577
   h2o + arachidyl coenzyme a <-> CoA + H+ + arachidate  (mitochondrion)
   Genes: LOC100772859 or Acot7

430. Production of Dodecanoylcarnitine
   l-carnitine + dodecanoyl-coa (n-c12:0coa) <-> CoA + Lauroylcarnitine  (cytosol)
   Genes: Cpt1a or Cpt1b or Cpt1c

431. Carnitine O-Palmitoyltransferase
   CoA + Lauroylcarnitine <-> l-carnitine + dodecanoyl-coa (n-c12:0coa)  (cytosol)
   Genes: Cpt1a or Cpt1c or Cpt1b

432. production of Palmitoylcarnitine, EC 2.3.1.21
   l-carnitine + palmitoyl-coa (n-c16:0coa) <-> CoA + L-Palmitoylcarnitine  (cytosol)
   Genes: Cpt1c or Cpt1b or Cpt1a

433. C160 transport into the mitochondria
   L-Palmitoylcarnitine [cytosol] -> L-Palmitoylcarnitine [mitochondrion]
   Genes: Slc25a20

434. Palmitoyl-CoA:L-carnitine O-palmitoyltransferase Fatty acid metabolism EC:2.3.1.21
   l-carnitine + hexadec-2-enoyl-CoA <-> CoA + Hexadecenoyl carnitine  (cytosol)
   Genes: Cpt1c or Cpt1b or Cpt1a

435. C161 transport into the mitochondria
   Hexadecenoyl carnitine [cytosol] -> Hexadecenoyl carnitine [mitochondrion]
   Genes: Slc25a20

436. transport of Hexadecenoyl-CoA into mitochondrial matrix
   CoA + Hexadecenoyl carnitine -> l-carnitine + hexadec-2-enoyl-CoA  (mitochondrion)
   Genes: Cpt2

437. carnitine O-palmitoyltransferase
   l-carnitine + trans-hexadec-2-enoyl-coa <-> CoA + trans-hexadec-2-enoyl carnitine  (cytosol)
   Genes: Cpt1c or Cpt1b or Cpt1a

438. C161 transport into the mitochondria
   trans-hexadec-2-enoyl carnitine [cytosol] -> trans-hexadec-2-enoyl carnitine [mitochondrion]
   Genes: Slc25a20

439. C161 transport into the mitochondria
   CoA + trans-hexadec-2-enoyl carnitine -> l-carnitine + trans-hexadec-2-enoyl-coa  (mitochondrion)
   Genes: Cpt2

440. Carnitine O-Palmitoyltransferase
   l-carnitine + 7z-hexadecenoyl coenzyme a <-> CoA + trans-hexadec-2-enoyl carnitine  (cytosol)
   Genes: Cpt1a or Cpt1c or Cpt1b

441. production of stearoylcarnitine
   l-carnitine + stearoyl-coa (n-c18:0coa) <-> CoA + stearoylcarnitine  (cytosol)
   Genes: Cpt1c or Cpt1b or Cpt1a

442. C180 transport into the mitochondria
   stearoylcarnitine [cytosol] -> stearoylcarnitine [mitochondrion]
   Genes: Slc25a20

443. carnitine O-stearoyl transferase
   CoA + stearoylcarnitine -> l-carnitine + stearoyl-coa (n-c18:0coa)  (mitochondrion)
   Genes: Cpt2

444. transport of Octadecenoyl-CoA into mitochondrial matrix
   l-carnitine + octadecenoyl-coa (n-c18:1coa) <-> CoA + octadecenoyl carnitine  (cytosol)
   Genes: Cpt1c or Cpt1b or Cpt1a

445. C181 transport into the mitochondria
   octadecenoyl carnitine [cytosol] -> octadecenoyl carnitine [mitochondrion]
   Genes: Slc25a20

446. transport of Octadecenoyl-CoA into mitochondrial matrix
   CoA + octadecenoyl carnitine -> l-carnitine + octadecenoyl-coa (n-c18:1coa)  (mitochondrion)
   Genes: Cpt2

447. Beta oxidation fatty acid
   h2o + CoA + NAD+ + FAD + octadecenoyl-coa (n-c18:1coa) -> acetyl-coa + H+ + NADH + FADH2 + 7z-hexadecenoyl coenzyme a  (mitochondrion)
   Genes: (Acadl or Acadvl) and Hadha and Hadhb

448. Long-Chain-Acyl Coenzyme A Dehydrogenase
   FAD + octadecenoyl-coa (n-c18:1coa) -> FADH2 + (2E,9Z)-octadecadienoyl-CoA(4-)  (mitochondrion)
   Genes: Acadl or Acad9

449. Carnitine O-Palmitoyltransferase
   l-carnitine + 13z-octadecenoyl coenzyme a <-> CoA + octadecenoyl carnitine  (cytosol)
   Genes: Cpt1a or Cpt1c or Cpt1b

450. carnitine C20:4 transferase
   c20:4-coa + l-carnitine <-> CoA + c20:4 carnitine  (cytosol)
   Genes: Cpt1c or Cpt1b or Cpt1a

451. arachidonic acid transport into the mitochondria
   c20:4 carnitine [cytosol] -> c20:4 carnitine [mitochondrion]
   Genes: Slc25a20

452. arachidonic acid transport into the mitochondria
   CoA + c20:4 carnitine -> c20:4-coa + l-carnitine  (mitochondrion)
   Genes: Cpt2

453. carnitine C22:6 transferase
   cervonyl coenzyme a + l-carnitine <-> CoA + cervonyl carnitine  (cytosol)
   Genes: Cpt1c or Cpt1b or Cpt1a

454. C226 transport into the mitochondria
   cervonyl carnitine [cytosol] -> cervonyl carnitine [mitochondrion]
   Genes: Slc25a20

455. C226 transport into the mitochondria
   CoA + cervonyl carnitine -> l-carnitine + cervonyl coenzyme a  (mitochondrion)
   Genes: Cpt2

456. acyl-CoA dehydrogenase (n-3,C22:6)
   FAD + cervonyl coenzyme a -> FADH2 + (2E,4Z,7Z,10Z,13Z,16Z,19Z)-docosaheptaenoyl-coenzyme A  (mitochondrion)
   Genes: Acadvl

457. 3-hydroxyacyl-CoA dehydratase (n-3,C22:6)
   h2o + (2E,4Z,7Z,10Z,13Z,16Z,19Z)-docosaheptaenoyl-coenzyme A <-> 3(s)-hydroxy-docosa-7,10,13,16-all-cis-tetraenoyl-coa  (mitochondrion)
   Genes: Hadha

458. 3-hydroxyacyl-CoA dehydrogenase (n-3,C22:6)
   NAD+ + 3(s)-hydroxy-docosa-7,10,13,16-all-cis-tetraenoyl-coa -> H+ + NADH + (7Z,10Z,13Z,16Z)-3-oxodocosatetraenoyl-CoA(4-)  (mitochondrion)
   Genes: Hadha

459. acetyl-CoA C-acyltransferase (n-3,C22:6)
   CoA + (7Z,10Z,13Z,16Z)-3-oxodocosatetraenoyl-CoA(4-) -> acetyl-coa + timnodonyl coenzyme a  (mitochondrion)
   Genes: Acaa2 or Hadhb

460. acyl-coenzyme A thioesterase (n-C22:6CoA)
   h2o + cervonyl coenzyme a -> CoA + H+ + cervonic acid, c22:6 n-3  (mitochondrion)
   Genes: Acot7 or Acot11 or Acot13 or Acot12 or Them4

461. Beta Oxidation of Long Chain Fatty Acid
   10 h2o + 10 CoA + 10 NAD+ + 4 FAD + cervonyl coenzyme a -> 11 acetyl-coa + 10 H+ + 10 NADH + 4 FADH2  (mitochondrion)
   Genes: Acads or Acadm

462. Fatty Acid Beta Oxidation (C22:6->C22:7), Mitochondrial
   FAD + cervonyl coenzyme a -> FADH2 + 2,4,7,10,13,16,19-docosaheptenoyl coenzyme a  (mitochondrion)
   Genes: Acadvl

463. Fatty Acid Beta Oxidation (C22:7->C22:6), Mitochondrial
   H+ + NADPH + 2,4,7,10,13,16,19-docosaheptenoyl coenzyme a -> NADP+ + 3,7,10,13,16,19-docosahexenoyl coenzyme a  (mitochondrion)
   Genes: Decr1

464. Isomerization (C22:6), Mitochondrial
   3,7,10,13,16,19-docosahexenoyl coenzyme a -> (2E,7Z,10Z,13Z,16Z,19Z)-docosahexaenoyl-coenzyme A  (mitochondrion)
   Genes: Eci1

465. Fatty Acid Beta Oxidation (C22:6->C20:5), Mitochondrial
   h2o + CoA + NAD+ + (2E,7Z,10Z,13Z,16Z,19Z)-docosahexaenoyl-coenzyme A -> acetyl-coa + H+ + NADH + (5Z,8Z,11Z,14Z,17Z)-icosapentaenoyl-CoA(4-)  (mitochondrion)
   Genes: Acadvl and Hadha and Hadhb

466. Hydrolysis of 5, 8, 11, 14, 17-Eicosapentenoylcoa to 5, 8, 11, 14, 17-Eicosapentenoic Acid
   h2o + (5Z,8Z,11Z,14Z,17Z)-icosapentaenoyl-CoA(4-) -> CoA + H+ + 5,8,11,14,17-eicosapentenoic acid  (mitochondrion)
   Genes: LOC100753522 or Acot7 or LOC100761464 or Acot13

467. Fatty Acid Beta Oxidation (C20:5->C18:5), Mitochondrial
   h2o + CoA + NAD+ + FAD + (5Z,8Z,11Z,14Z,17Z)-icosapentaenoyl-CoA(4-) -> acetyl-coa + H+ + NADH + FADH2 + (3z,6z,9z,12z,15z)-octadecapentaenoyl-coa (c18:5 fatty acyl-coa, derived from c20:5)  (mitochondrion)
   Genes: Acadvl and Hadha and Hadhb

468. carnitine O-palmitoyltransferase
   l-carnitine + clupanodonyl coa <-> CoA + clupanodonyl carnitine  (cytosol)
   Genes: Cpt1c or Cpt1b or Cpt1a

469. transport into the mitochondria (carnitine)
   clupanodonyl carnitine [cytosol] -> clupanodonyl carnitine [mitochondrion]
   Genes: Slc25a20

470. carnitine transferase
   CoA + clupanodonyl carnitine -> l-carnitine + clupanodonyl coa  (mitochondrion)
   Genes: Cpt2

471. acyl-CoA dehydrogenase (n-3,C22:5)
   FAD + clupanodonyl coa -> FADH2 + 2-trans-7,10,13,16,19-all-cis-docosahexaenoyl-coa  (mitochondrion)
   Genes: Acadvl

472. 3-hydroxyacyl-CoA dehydratase (n-3,C22:5)
   h2o + 2-trans-7,10,13,16,19-all-cis-docosahexaenoyl-coa <-> 3(s)-hydroxy-docosa-7,10,13,16,19-all-cis-pentaenoyl-coa  (mitochondrion)
   Genes: Hadha

473. 3-hydroxyacyl-CoA dehydrogenase (n-3,C22:5)
   NAD+ + 3(s)-hydroxy-docosa-7,10,13,16,19-all-cis-pentaenoyl-coa -> H+ + NADH + 3-oxo-docosa-7,10,13,16,19-all-cis-pentaenoyl-coa  (mitochondrion)
   Genes: Hadha

474. acetyl-CoA C-acyltransferase (n-3,C22:5)
   CoA + 3-oxo-docosa-7,10,13,16,19-all-cis-pentaenoyl-coa -> acetyl-coa + timnodonyl coenzyme a  (mitochondrion)
   Genes: Acaa2 or Hadhb

475. Enoyl Coenzyme A Hydratase
   10 h2o + 10 CoA + 10 NAD+ + 5 FAD + clupanodonyl coa -> 11 acetyl-coa + 10 H+ + 10 NADH + 5 FADH2  (mitochondrion)
   Genes: Hsd17b10 or Acadvl or Acadl or Acadm or Echs1 or Hadhb or Acaa2 or Acad9

476. carnitine O-palmitoyltransferase
   l-carnitine + dihomo-gamma-linolenyl coenzyme a <-> CoA + O-dihomo-gamma-linolenyl-L-carnitine  (cytosol)
   Genes: Cpt1c or Cpt1b or Cpt1a

477. transport into the mitochondria (carnitine)
   O-dihomo-gamma-linolenyl-L-carnitine [cytosol] -> O-dihomo-gamma-linolenyl-L-carnitine [mitochondrion]
   Genes: Slc25a20

478. carnitine fatty-acyl transferase (Dihomo-gamma-linolenyl carnitine)
   CoA + O-dihomo-gamma-linolenyl-L-carnitine -> l-carnitine + dihomo-gamma-linolenyl coenzyme a  (mitochondrion)
   Genes: Cpt2

479. Beta oxidation of fatty acid
   h2o + CoA + NAD+ + FAD + dihomo-gamma-linolenyl coenzyme a -> acetyl-coa + H+ + NADH + FADH2 + gamma-linolenoyl-coa  (mitochondrion)
   Genes: (Acadvl or Acadl) and Hadha and Hadhb

480. acyl-CoA dehydrogenase (n-6,C20:3)
   FAD + dihomo-gamma-linolenyl coenzyme a -> FADH2 + (2E,8Z,11Z,14Z)-icosatetraenoyl-CoA(4-)  (mitochondrion)
   Genes: Acadl or Acadvl or Acad9

481. carnitine O-palmitoyltransferase
   l-carnitine + 4,8 dimethylnonanoyl-coa <-> CoA + 4,8 dimethylnonanoyl carnitine  (cytosol)
   Genes: Cpt1c or Cpt1b or Cpt1a

482. 4,8 dimethylnonanoyl crn transport
   4,8 dimethylnonanoyl carnitine [cytosol] -> 4,8 dimethylnonanoyl carnitine [mitochondrion]
   Genes: Slc25a20

483. carnitine fatty-acyl transferase (4,8 dimethylnonanoyl carnitine)
   CoA + 4,8 dimethylnonanoyl carnitine -> l-carnitine + 4,8 dimethylnonanoyl-coa  (mitochondrion)
   Genes: Cpt2

484. alpha-Methylacyl-CoA racemase (dimethyl-nonanoyl-CoA)
   4,8 dimethylnonanoyl-coa <-> 4(s),8-dimethyl-nonanoyl-coa  (mitochondrion)
   Genes: LOC100758278

485. acyl-CoA dehydrogenase (dimethyl-nonanoyl-CoA)
   FAD + 4(s),8-dimethyl-nonanoyl-coa -> FADH2 + 4(r),8-dimethyl-trans-2-nonenoyl coenzyme a  (mitochondrion)
   Genes: Acadl or Acadvl or Acad9

486. 3-hydroxyacyl-CoA dehydratase (dimethyl-nonanoyl-CoA)
   h2o + 4(r),8-dimethyl-trans-2-nonenoyl coenzyme a <-> 3(s)-hydroxy-4(r),8-dimethyl-nonanoyl-coa  (mitochondrion)
   Genes: Hadha

487. 3-hydroxyacyl-CoA dehydrogenase (dimethyl-nonanoyl-CoA)
   NAD+ + 3(s)-hydroxy-4(r),8-dimethyl-nonanoyl-coa -> H+ + NADH + 3-oxo-4(r),8-dimethyl-nonanoyl-coa  (mitochondrion)
   Genes: Hadha

488. acetyl-CoA C-acyltransferase (dimethyl-nonanoyl-CoA)
   CoA + 3-oxo-4(r),8-dimethyl-nonanoyl-coa -> acetyl-coa + 2,6 dimethylheptanoyl-coa  (mitochondrion)
   Genes: Acaa2 or Hadhb

489. alpha-Methylacyl-CoA racemase (dimethyl-heptanoyl-CoA)
   2,6 dimethylheptanoyl-coa <-> 2(s),6-dimethyl-heptanoyl-coa  (mitochondrion)
   Genes: LOC100758278

490. acyl-CoA dehydrogenase (dimethyl-heptanoyl-CoA)
   FAD + 2(s),6-dimethyl-heptanoyl-coa -> FADH2 + 2,6-dimethyl-trans-2-heptenoyl coenzyme a  (mitochondrion)
   Genes: Acadl or Acadvl or Acad9

491. 3-hydroxyacyl-CoA dehydratase (dimethyl-heptanoyl-CoA)
   h2o + 2,6-dimethyl-trans-2-heptenoyl coenzyme a <-> 3(s)-hydroxy-2(s),6-dimethyl-heptanoyl-coa  (mitochondrion)
   Genes: Hadha

492. 3-hydroxyacyl-CoA dehydrogenase (dimethyl-heptanoyl-CoA)
   NAD+ + 3(s)-hydroxy-2(s),6-dimethyl-heptanoyl-coa -> H+ + NADH + 3-oxo-(2s)-methylisocapryloyl-coa  (mitochondrion)
   Genes: Hadha

493. acetyl-CoA C-acyltransferase (dimethyl-heptanoyl-CoA)
   CoA + 3-oxo-(2s)-methylisocapryloyl-coa -> propanoyl-coa + 4-methyl-pentanoyl-coa  (mitochondrion)
   Genes: Scp2 or Scp2d1

494. acyl-CoA dehydrogenase (methyl-pentanoyl-CoA)
   FAD + 4-methyl-pentanoyl-coa -> FADH2 + 4-methyl-trans-2-pentenoyl coenzyme a  (mitochondrion)
   Genes: Acadl or Acadvl or Acad9

495. 3-hydroxyacyl-CoA dehydratase (methyl-pentanoyl-CoA)
   h2o + 4-methyl-trans-2-pentenoyl coenzyme a <-> 3(s)-hydroxy-4-methyl-pentanoyl-coa  (mitochondrion)
   Genes: Hadha

496. 3-hydroxyacyl-CoA dehydrogenase (methyl-pentanoyl-CoA)
   NAD+ + 3(s)-hydroxy-4-methyl-pentanoyl-coa -> H+ + NADH + 3-oxo-4-methyl-pentanoyl-coa  (mitochondrion)
   Genes: Hadha

497. acetyl-CoA C-acyltransferase (methyl-pentanoyl-CoA)
   CoA + 3-oxo-4-methyl-pentanoyl-coa -> acetyl-coa + isobutyryl-coa  (mitochondrion)
   Genes: Acaa2 or Hadhb

498. RE3186M
   FAD + 4-methyl-pentanoyl coenzyme a <-> FADH2 + 4-methyl-trans-2-pentenoyl coenzyme a  (mitochondrion)
   Genes: Acadm or Acadl or Acadsb or Acad11

499. Enoyl Coenzyme A Hydratase
   h2o + 4-methyl-trans-2-pentenoyl coenzyme a <-> 3(s)-hydroxy-4-methyl-pentanoyl coenzyme a  (mitochondrion)
   Genes: Echs1 or Hadha or Ehhadh

500. 3-Hydroxyacyl Coenzyme A Dehydrogenase
   NAD+ + 3(s)-hydroxy-4-methyl-pentanoyl coenzyme a <-> H+ + NADH + 3-oxo-4-methyl-pentanoyl coenzyme a  (mitochondrion)
   Genes: Hadha or Ehhadh or Hadh or Hsd17b10 or Hadhb

501. Acetyl Coenzyme A C-Acyltransferase
   CoA + 3-oxo-(2s)-methylisocapryloyl coenzyme a <-> propanoyl-coa + 4-methyl-pentanoyl coenzyme a  (mitochondrion)
   Genes: Scp2

502. RE3185M
   FAD + 2(s),6-dimethyl-heptanoyl coenzyme a <-> FADH2 + 2,6-dimethyl-trans-2-heptenoyl coenzyme a  (mitochondrion)
   Genes: Acadm or Acadl or Acadsb or Acad11

503. Enoyl Coenzyme A Hydratase
   h2o + 2,6-dimethyl-trans-2-heptenoyl coenzyme a <-> 3(s)-hydroxy-2(s),6-dimethyl-heptanoyl coenzyme a  (mitochondrion)
   Genes: Echs1 or Hadha or Ehhadh

504. 3-Hydroxyacyl Coenzyme A Dehydrogenase
   NAD+ + 3(s)-hydroxy-2(s),6-dimethyl-heptanoyl coenzyme a <-> H+ + NADH + 3-oxo-(2s)-methylisocapryloyl coenzyme a  (mitochondrion)
   Genes: Hadha or Ehhadh or Hadh or Hsd17b10 or Hadhb

505. 3-Hydroxyacyl Coenzyme A Dehydrogenase
   NAD+ + 3(s)-hydroxy-4(r),8-dimethyl-nonanoyl coenzyme a <-> H+ + NADH + 3-oxo-4(r),8-dimethyl-nonanoyl-coa  (mitochondrion)
   Genes: Hadha or Ehhadh or Hadh or Hsd17b10 or Hadhb

506. RE3184M
   FAD + 4,8 dimethylnonanoyl-coa <-> FADH2 + 4(r),8-dimethyl-trans-2-nonenoyl coenzyme a  (mitochondrion)
   Genes: Acadm or Acadl or Acadsb or Acad11

507. Enoyl Coenzyme A Hydratase
   h2o + 4(r),8-dimethyl-trans-2-nonenoyl coenzyme a <-> 3(s)-hydroxy-4(r),8-dimethyl-nonanoyl coenzyme a  (mitochondrion)
   Genes: Echs1 or Hadha or Ehhadh

508. Beta oxidation of long chain fatty acid
   h2o + CoA + NAD+ + FAD + 4,8 dimethylnonanoyl-coa -> acetyl-coa + H+ + NADH + FADH2 + 2,6 dimethylheptanoyl-coa  (mitochondrion)
   Genes: Acadm or Acadl or (Acadvl and Hadha and Hadhb and Decr1 and Eci1) or LOC100773350 or Eci2

509. Medium-Chain Acyl Coenzyme A Dehydrogenase
   FAD + 4,8 dimethylnonanoyl-coa -> 2 H+ + FADH2 + 4(r),8-dimethyl-trans-2-nonenoyl coenzyme a  (mitochondrion)
   Genes: Acadl or Acadm

510. carnitine O-palmitoyltransferase
   l-carnitine + eicosatetranoyl coenzyme a <-> CoA + eicosatetranoyl carnitine  (cytosol)
   Genes: Cpt1c or Cpt1b or Cpt1a

511. transport into the mitochondria (carnitine)
   eicosatetranoyl carnitine [cytosol] -> eicosatetranoyl carnitine [mitochondrion]
   Genes: Slc25a20

512. carnitine fatty-acyl transferase (eicosatetranoyl carnitine)
   CoA + eicosatetranoyl carnitine -> l-carnitine + eicosatetranoyl coenzyme a  (mitochondrion)
   Genes: Cpt2

513. acyl-CoA dehydrogenase (n-3,C20:4)
   FAD + eicosatetranoyl coenzyme a -> FADH2 + eicosa-2e,8z,11z,14z,17z-pentaenoyl-coa  (mitochondrion)
   Genes: Acadvl

514. 3-hydroxyacyl-CoA dehydratase (n-3,C20:4)
   h2o + eicosa-2e,8z,11z,14z,17z-pentaenoyl-coa <-> 3(s)-hydroxy-all-cis-8,11,14,17-eicosatetraenoyl-coa  (mitochondrion)
   Genes: Hadha

515. 3-hydroxyacyl-CoA dehydrogenase (n-3,C20:4)
   NAD+ + 3(s)-hydroxy-all-cis-8,11,14,17-eicosatetraenoyl-coa -> H+ + NADH + 3-oxo-eicosa-8,11,14,17-all-cis-tetraenoyl-coa  (mitochondrion)
   Genes: Hadha

516. acetyl-CoA C-acyltransferase (n-3,C20:4)
   CoA + 3-oxo-eicosa-8,11,14,17-all-cis-tetraenoyl-coa -> acetyl-coa + stearidonyl coenzyme a  (mitochondrion)
   Genes: Acaa2 or Hadhb

517. Beta Oxidation Fatty Acid
   h2o + CoA + NAD+ + FAD + eicosatetranoyl coenzyme a -> acetyl-coa + H+ + NADH + FADH2 + stearidonyl coenzyme a  (mitochondrion)
   Genes: (Acadvl or Acadl) and Hadha and Hadhb

518. Enoyl Coenzyme A Hydratase
   9 h2o + 9 CoA + 9 NAD+ + 5 FAD + eicosatetranoyl coenzyme a -> 10 acetyl-coa + 9 H+ + 9 NADH + 5 FADH2  (mitochondrion)
   Genes: Hsd17b10 or Acadvl or Acadl or Acadm or Echs1 or Hadhb or Acaa2 or Acad9

519. Succ->C4Dcc
   l-carnitine + succinyl coenzyme a <-> CoA + succinyl carnitine  (cytosol)
   Genes: Cpt1a or Cpt1b or Cpt1c

520. Carnitine O-Palmitoyltransferase
   CoA + tridecanoylcarnitine <-> l-carnitine + tridecanoyl coenzyme a  (cytosol)
   Genes: Cpt1a or Cpt1c or Cpt1b

521. Carnitine O-Palmitoyltransferase
   CoA + tetradecanoylcarnitine <-> l-carnitine + tetradecanoyl-coa (n-c14:0coa)  (cytosol)
   Genes: Cpt1a or Cpt1c or Cpt1b

522. Carnitine O-Palmitoyltransferase
   2 H+ + l-carnitine + 9e-tetradecenoyl coenzyme a <-> CoA + tetradecanoylcarnitine  (cytosol)
   Genes: Cpt1a or Cpt1c or Cpt1b

523. Production of Myristoylcarnitine
   l-carnitine + tetradecanoyl-coa (n-c14:0coa) <-> CoA + tetradecanoylcarnitine  (cytosol)
   Genes: Cpt1b or Cpt1a or Cpt1c or Cpt2

524. transport into the mitochondria (carnitine)
   tetradecanoylcarnitine [cytosol] -> tetradecanoylcarnitine [mitochondrion]
   Genes: Slc25a20

525. Carnitine O-Palmitoyltransferase
   l-carnitine + cis-7-tetradecenoyl-CoA <-> CoA + tetradecenoylcarnitine(7)  (cytosol)
   Genes: Cpt1a or Cpt1c or Cpt1b

526. Carnitine O-Palmitoyltransferase
   l-carnitine + (5Z)-tetradecenoyl-CoA(4-) <-> CoA + tetradecenoylcarnitine(9)  (cytosol)
   Genes: Cpt1a or Cpt1c or Cpt1b

527. Carnitine O-Palmitoyltransferase
   CoA + Vaccenyl carnitine <-> l-carnitine + cis-vaccenoyl CoA  (cytosol)
   Genes: Cpt1a or Cpt1c or Cpt1b

528. Carnitine O-Palmitoyltransferase
   l-carnitine + (7Z)-octadecenoyl-CoA <-> CoA + octadecenoylcarnitine(11)  (cytosol)
   Genes: Cpt1a or Cpt1c or Cpt1b

529. Carnitine O-Palmitoyltransferase
   CoA + nonadecanoylcarnitine <-> l-carnitine + nonadecanoyl coenzyme a  (cytosol)
   Genes: Cpt1a or Cpt1c or Cpt1b

530. Carnitine O-Palmitoyltransferase
   l-carnitine + 13z-eicosenoyl coenzyme a <-> CoA + eicosenoylcarnitine(7)  (cytosol)
   Genes: Cpt1a or Cpt1c or Cpt1b

531. Carnitine O-Palmitoyltransferase
   l-carnitine + 11-cis-eicosenoyl-coa <-> CoA + eicosenoylcarnitine(9)  (cytosol)
   Genes: Cpt1a or Cpt1c or Cpt1b

532. Carnitine O-Palmitoyltransferase
   l-carnitine + 9z-eicosenoyl coenzyme a <-> CoA + eicosenoylcarnitine(11)  (cytosol)
   Genes: Cpt1a or Cpt1c or Cpt1b

533. Carnitine O-Palmitoyltransferase
   l-carnitine + 8z,11z-eicosadienoyl coenzyme a <-> CoA + 8z,11z-eicosadienoylcarnitine  (cytosol)
   Genes: Cpt1a or Cpt1c or Cpt1b

534. Carnitine O-Palmitoyltransferase
   l-carnitine + 5z,8z,11z-eicosatrienoyl coenzyme a <-> CoA + 5z,8z,11z-eicosatrienoylcarnitine  (cytosol)
   Genes: Cpt1a or Cpt1c or Cpt1b

535. Carnitine O-Palmitoyltransferase
   CoA + docosanoylcarnitine <-> l-carnitine + docosanoyl coenzyme a  (cytosol)
   Genes: Cpt1a or Cpt1c or Cpt1b

536. Carnitine O-Palmitoyltransferase
   l-carnitine + Docosenoyl-CoA <-> CoA + docosenoylcarnitine  (cytosol)
   Genes: Cpt1a or Cpt1c or Cpt1b

537. Carnitine O-Palmitoyltransferase
   l-carnitine + 11z-docosenoyl coenzyme a <-> CoA + docosenoylcarnitine(11)  (cytosol)
   Genes: Cpt1a or Cpt1c or Cpt1b

538. Carnitine O-Palmitoyltransferase
   CoA + octadecatrienoylcarnitine <-> l-carnitine + (9Z,12Z,15Z-Octadecatrienoyl) coenzyme A  (cytosol)
   Genes: Cpt1a or Cpt1c or Cpt1b

539. Carnitine O-Palmitoyltransferase
   l-carnitine + 11z,14z,17z-eicosatrienoyl coenzyme a <-> CoA + 11z,14z,17z-eicosatrienoylcarnitine  (cytosol)
   Genes: Cpt1a or Cpt1c or Cpt1b

540. Carnitine O-Palmitoyltransferase
   l-carnitine + 13z,16z,19z-docosatrienoyl coenzyme a <-> CoA + 13z,16z,19z-docosatrienoylcarnitine  (cytosol)
   Genes: Cpt1a or Cpt1c or Cpt1b

541. Carnitine O-Palmitoyltransferase
   l-carnitine + all-cis-10,13,16,19-docosatetraenoyl-coa <-> CoA + 10z,13z,16z,19z-docosatetraenoylcarnitine  (cytosol)
   Genes: Cpt1a or Cpt1c or Cpt1b

542. Carnitine O-Palmitoyltransferase
   l-carnitine + cis,cis-11,14-eicosadienoyl-coa <-> CoA + 11z,14z-eicosadienoylcarnitine  (cytosol)
   Genes: Cpt1a or Cpt1c or Cpt1b

543. Carnitine O-Palmitoyltransferase
   l-carnitine + 13z,16z-docosadienoyl coenzyme a <-> H+ + CoA + 13z,16z-docosadienoylcarnitine  (cytosol)
   Genes: Cpt1a or Cpt1c or Cpt1b

544. Carnitine O-Palmitoyltransferase
   l-carnitine + cis,cis,cis-10,13,16-docosatrienoyl-coa <-> CoA + 10z,13z,16z-docosatrienoylcarnitine  (cytosol)
   Genes: Cpt1a or Cpt1c or Cpt1b

545. carnitine fatty-acyl transferase
   l-carnitine + heptadecanoyl coa <-> CoA + heptadecanoyl carnitine  (cytosol)
   Genes: Cpt1c or Cpt1b or Cpt1a

546. heptadecanoate transport into the mitochondria
   heptadecanoyl carnitine [cytosol] -> heptadecanoyl carnitine [mitochondrion]
   Genes: Slc25a20

547. heptadecanoate transport into the mitochondria
   CoA + heptadecanoyl carnitine -> l-carnitine + heptadecanoyl coa  (mitochondrion)
   Genes: Cpt2

548. acyl-CoA dehydrogenase (n-C17:0)
   FAD + heptadecanoyl coa -> FADH2 + (2e)-heptadecenoyl-coa  (mitochondrion)
   Genes: Acadm or Acadl or Acadvl or Acad9

549. 3-hydroxyacyl-CoA dehydratase (n-C17:0)
   h2o + (2e)-heptadecenoyl-coa -> 3-hydroxyheptadecanoyl-coa  (mitochondrion)
   Genes: Hadha

550. 3-hydroxyacyl-CoA dehydrogenase (n-C17:0)
   NAD+ + 3-hydroxyheptadecanoyl-coa -> H+ + NADH + 3-oxoheptadecanoyl-coa  (mitochondrion)
   Genes: Hsd17b10 or Hadha or Hadh

551. acetyl-CoA C-acyltransferase (n-C17:0)
   CoA + 3-oxoheptadecanoyl-coa -> acetyl-coa + pentadecanoyl coenzyme a  (mitochondrion)
   Genes: Acaa2 or Hadhb

552. acyl-CoA dehydrogenase (n-C15:0)
   FAD + pentadecanoyl coenzyme a -> FADH2 + (2e)-pentadecenoyl coenzyme a  (mitochondrion)
   Genes: Acadm or Acadl or Acadvl or Acad9

553. 3-hydroxyacyl-CoA dehydratase (n-C15:0)
   h2o + (2e)-pentadecenoyl coenzyme a -> 3-hydroxypentadecanoyl coenzyme a  (mitochondrion)
   Genes: Hadha

554. 3-hydroxyacyl-CoA dehydrogenase (n-C15:0)
   NAD+ + 3-hydroxypentadecanoyl coenzyme a -> H+ + NADH + 3-oxoisopentadecanoyl-CoA(4-)  (mitochondrion)
   Genes: Hadha or Hadh

555. acetyl-CoA C-acyltransferase (n-C15:0)
   CoA + 3-oxoisopentadecanoyl-CoA(4-) -> acetyl-coa + tridecanoyl coenzyme a  (mitochondrion)
   Genes: Hadha or Hadhb or Acaa2

556. acyl-CoA dehydrogenase (n-C13:0)
   FAD + tridecanoyl coenzyme a -> FADH2 + (2e)-tridecenoyl-coa  (mitochondrion)
   Genes: Acadm or Acadl or Acadvl or Acad9

557. 3-hydroxyacyl-CoA dehydratase (n-C13:0)
   h2o + (2e)-tridecenoyl-coa -> 3-hydroxytridecanoyl-coa  (mitochondrion)
   Genes: Hadha or Echs1

558. 3-hydroxyacyl-CoA dehydrogenase (n-C13:0)
   NAD+ + 3-hydroxytridecanoyl-coa -> H+ + NADH + 3-oxotridecanoyl-coa  (mitochondrion)
   Genes: Hsd17b10 or Hadha or Hadh

559. acetyl-CoA C-acyltransferase (n-C13:0)
   CoA + 3-oxotridecanoyl-coa -> acetyl-coa + undecanoyl coenzyme a  (mitochondrion)
   Genes: Hadha or Hadhb or Acaa2

560. acyl-CoA dehydrogenase (n-C11:0)
   FAD + undecanoyl coenzyme a -> FADH2 + (2e)-undecenoyl-coa  (mitochondrion)
   Genes: Acadm or Acadl or Acadvl or Acad9

561. 3-hydroxyacyl-CoA dehydratase (n-C11:0)
   h2o + (2e)-undecenoyl-coa -> 3-hydroxyundecanoyl-coa  (mitochondrion)
   Genes: Hadha or Echs1

562. 3-hydroxyacyl-CoA dehydrogenase (n-C11:0)
   NAD+ + 3-hydroxyundecanoyl-coa -> H+ + NADH + 3-oxoundecanoyl-coa  (mitochondrion)
   Genes: Hsd17b10 or Hadha or Hadh

563. acetyl-CoA C-acyltransferase (n-C11:0)
   CoA + 3-oxoundecanoyl-coa -> acetyl-coa + nonanoyl coenzyme a  (mitochondrion)
   Genes: Acaa2 or Hadhb

564. acyl-CoA dehydrogenase (n-C9:0)
   FAD + nonanoyl coenzyme a -> FADH2 + (2e)-nonenoyl-coa  (mitochondrion)
   Genes: Acadm or Acadl or Acadvl or Acad9

565. 3-hydroxyacyl-CoA dehydratase (n-C9:0)
   h2o + (2e)-nonenoyl-coa -> (3R)-hydroxynonanoyl-CoA  (mitochondrion)
   Genes: Hadha

566. 3-hydroxyacyl-CoA dehydrogenase (n-C9:0)
   NAD+ + (3R)-hydroxynonanoyl-CoA -> H+ + NADH + 3-oxononanoyl-coa  (mitochondrion)
   Genes: Hadha or Hadh

567. acetyl-CoA C-acyltransferase (n-C9:0)
   CoA + 3-oxononanoyl-coa -> acetyl-coa + heptanoyl coenzyme a  (mitochondrion)
   Genes: Acaa2 or Hadhb

568. acyl-CoA dehydrogenase (n-C7:0)
   FAD + heptanoyl coenzyme a -> FADH2 + (2e)-heptenoyl-coa  (mitochondrion)
   Genes: Acadm or Acadl or Acadvl or Acad9

569. 3-hydroxyacyl-CoA dehydratase (n-C7:0)
   h2o + (2e)-heptenoyl-coa -> 3-hydroxyheptanoyl-coa  (mitochondrion)
   Genes: Hadha

570. 3-hydroxyacyl-CoA dehydrogenase (n-C7:0)
   NAD+ + 3-hydroxyheptanoyl-coa -> H+ + NADH + 3-oxoheptanoyl-coa  (mitochondrion)
   Genes: Hadha or Hadh

571. acetyl-CoA C-acyltransferase (n-C7:0)
   CoA + 3-oxoheptanoyl-coa -> acetyl-coa + pentanoyl coenzyme a  (mitochondrion)
   Genes: Acaa2 or Hadhb

572. acyl-CoA dehydrogenase (n-C5:0)
   FAD + pentanoyl coenzyme a -> FADH2 + (2e)-pentenoyl-coa  (mitochondrion)
   Genes: Acadm or Acadl or Acadvl or Acad9

573. 3-hydroxyacyl-CoA dehydratase (n-C5:0)
   h2o + (2e)-pentenoyl-coa -> (S)-3-hydroxypentanoyl-CoA  (mitochondrion)
   Genes: Hadha

574. 3-hydroxyacyl-CoA dehydrogenase (n-C5:0)
   NAD+ + (S)-3-hydroxypentanoyl-CoA -> H+ + NADH + 3-oxopentanoyl-coa  (mitochondrion)
   Genes: Hadha or Hadh

575. acetyl-CoA C-acyltransferase (n-C5:0)
   CoA + 3-oxopentanoyl-coa -> acetyl-coa + propanoyl-coa  (mitochondrion)
   Genes: Acaa2 or Hadhb

576. Enoyl Coenzyme A Hydratase
   h2o + (2e)-heptadecenoyl-coa -> 3-hydroxyheptadecanoyl-coa  (mitochondrion)
   Genes: Hadha or Echs1

577. Beta oxidation of long chain fatty acid (odd chain)
   h2o + CoA + NAD+ + FAD + heptadecanoyl coa -> acetyl-coa + H+ + NADH + FADH2 + pentadecanoyl coenzyme a  (mitochondrion)
   Genes: (Acadl or Acadvl or Acad9) and Hadha and Hadhb

578. Dehydrogenation of Heptadecanoyl Coa
   FAD + heptadecanoyl coa -> FADH2 + trans-2-heptadecenoyl-CoA(4-)  (mitochondrion)
   Genes: Acadl

579. Hydrolysis of Heptadecenoyl Coa
   h2o + trans-2-heptadecenoyl-CoA(4-) -> CoA + H+ + trans-delta-2-heptadecanoic acid  (mitochondrion)
   Genes: LOC100753522 or Acot7 or LOC100761464 or Acot13

580. carnitine O-palmitoyltransferase
   l-carnitine + 6Z,9Z-octadecadienoyl-CoA <-> CoA + linoelaidyl carnitine  (cytosol)
   Genes: Cpt1b or Cpt1a or Cpt1c

581. transport into the mitochondria (carnitine)
   linoelaidyl carnitine [cytosol] -> linoelaidyl carnitine [mitochondrion]
   Genes: Slc25a20

582. carnitine transferase
   CoA + linoelaidyl carnitine -> l-carnitine + 6Z,9Z-octadecadienoyl-CoA  (mitochondrion)
   Genes: Cpt2

583. acyl-CoA dehydrogenase (n-6,C18:2)
   FAD + 6Z,9Z-octadecadienoyl-CoA -> FADH2 + trans,trans,trans-2,9,12-octadecatrienoyl-coa  (mitochondrion)
   Genes: Acadm or Acadl or Acadvl or Acad9

584. 3-hydroxyacyl-CoA dehydratase (n-6,C18:2)
   h2o + trans,trans,trans-2,9,12-octadecatrienoyl-coa -> (3S)-3-Hydroxylinoleoyl-CoA  (mitochondrion)
   Genes: Hadha

585. 3-hydroxyacyl-CoA dehydrogenase (n-6,C18:2)
   NAD+ + (3S)-3-Hydroxylinoleoyl-CoA -> H+ + NADH + 3-oxo-(9E,12E)-octadecadienoyl-CoA  (mitochondrion)
   Genes: Hsd17b10 or Hadha or Hadh

586. acetyl-CoA C-acyltransferase (n-6,C18:2)
   CoA + 3-oxo-(9E,12E)-octadecadienoyl-CoA -> acetyl-coa + trans7,10-hexadecadienoyl coenzyme a  (mitochondrion)
   Genes: Acaa2 or Hadhb